One subsystem of SRR9206189.asm1 (Gibbons-Lab/2021_microbiome_course_data), a genome-scale metabolic model of an organism or community that the file does not name: 3 reactions and 2 genes.
The model file names no subsystems; reactions are grouped by the subsystem or pathway that their identifiers have in BiGG, VMH, KEGG or MetaCyc, so a group may be only a fragment of its pathway.

1. L-aspartate oxidase, EC 1.4.1.21
   L-Aspartate + NAD+ => 2 H+ + Iminoaspartate + NADH  (cytosol)
   Genes: k141_47_20

2. L-aspartate oxidase, EC 1.4.1.21
   L-Aspartate + NADP+ => 2 H+ + Iminoaspartate + NADPH  (cytosol)
   Genes: k141_47_20

3. NAPRTase (rev), EC 2.4.2.11
   H+ + Nicotinate + 5-Phospho-alpha-D-ribose 1-diphosphate <=> Nicotinate D-ribonucleotide + Diphosphate  (cytosol)
   Genes: k141_89_21

Subsystem: Nicotinate and nicotinamide metabolism